A KEGG organism pathway
Organism: Ehrlichia chaffeensis Jax (Prokaryotes > Bacteria > Alphaproteobacteria > Ehrlichia)
The steps and any description are KEGG's general ones. This genome's genes are matched to them by orthology.
Only part of this genome's gene assignments is listed here.

Genes:
- rpoA (ECHJAX_0686): DNA-directed RNA polymerase subunit alpha [K03040; EC 2.7.7.6]
- rpoB (ECHJAX_0208): DNA-directed RNA polymerase subunit beta [K03043; EC 2.7.7.6]
- rpoC (ECHJAX_0209): DNA-directed RNA polymerase subunit beta' [K03046; EC 2.7.7.6]
- rpoZ (ECHJAX_0346): DNA-directed RNA polymerase subunit omega [K03060; EC 2.7.7.6]

Name of this pathway: RNA polymerase - Ehrlichia chaffeensis Jax
KEGG pathway echj03020
Class: Genetic Information Processing > Transcription
